# O-Antigen repeat unit biosynthesis - Staphylococcus aureus subsp. aureus FDAARGOS_5
KEGG pathway sauf00542
Organism: Staphylococcus aureus subsp. aureus FDAARGOS_5 (Prokaryotes > Bacteria > Bacilli > Staphylococcus)
The steps and any description are KEGG's general ones. This genome's genes are matched to them by orthology.
Class: Metabolism > Glycan biosynthesis and metabolism

O-antigen is a repetitive glycan polymer synthesized as the most variable part in the lipopolysaccharide (LPS) biosynthesis (map00541). Structural diversity of O-antigen repeat units results from genetic diversity as summarized here for completely sequenced Escherichia coli genomes, many of which are for pathogenic strains.

Genes
- X998_0794: undecaprenyl/decaprenyl-phosphate alpha-N-acetylglucosaminyl 1-phosphate transferase [K02851; EC 2.7.8.33, 2.7.8.35]
